One subsystem of Path2Models BMID000000142316, a genome-scale metabolic model of Candidatus Methanomethylophilus alvus Mx1201: 1 reaction and 2 genes.
The model assigns no subsystems; reactions are grouped by the KEGG pathway of their KEGG reaction, so a group may be only a fragment of its pathway. Arrows are two-way because the pipeline did not curate directions.

1. Acetyl-CoA:acetyl-CoA C-acetyltransferase, EC 2.3.1.16, 2.3.1.9
   CoA + acetoacetyl-CoA(4-) <=> 2 acetyl-CoA(4-)  (intracellular)
   Genes: MMALV_RS02755 [MMALV_05620] or MMALV_RS08245 [MMALV_16940]

Genes: MMALV_RS02755, MMALV_RS08245

Subsystem: Benzoate degradation